469616.30 (emmamglass/Bacterial_Pathogens_GENRE_Database): Amino sugar and nucleotide sugar metabolism
Organism: Fusobacterium mortiferum ATCC 9817
21 reactions and 21 genes.
The model file names no subsystems; reactions are grouped by the subsystem or pathway that their identifiers have in BiGG, VMH, KEGG or MetaCyc, so a group may be only a fragment of its pathway.
Gene identifiers with a prefix, such as fmo:C4N19_02155, appear to be sequence matches in KEGG and can belong to other species.

- 5-acetamido-3,5-dideoxy-D-glycero-beta-D-galacto-non-2-ulopyranosonate <=> N-Acetyl-D-mannosamine + Pyruvate in the cytosol. N-Acetylneuraminate pyruvate-lyase (N-acetyl-D-mannosamine-forming) (EC 4.1.3.3), encoded by fmo:C4N19_02155.
- N-Acetylmuramate + Protein N-pros-phosphohistidine <=> 2-acetamido-3-O-[(1R)-1-carboxylatoethyl]-2-deoxy-6-O-phosphonato-beta-D-glucopyranose + Protein histidine in the cytosol. Protein-N(pai)-phosphohistidine:sugar N(pai)-phosphotransferase (EC 2.7.1.69), encoded by fmo:C4N19_08060.
- N-Acetyl-beta-D-glucosamine + Protein N-pros-phosphohistidine <=> N-Acetyl-D-glucosamine 6-phosphate + Protein histidine in the cytosol. Protein-N(pai)-phosphohistidine:sugar N(pai)-phosphotransferase (EC 2.7.1.69), encoded by fmo:C4N19_02695.
- N-Acetyl-D-glucosamine 6-phosphate <=> N-Acetylmannosamine 6-phosphate in the cytosol. N-Acetyl-D-glucosamine 6-phosphate 2-epimerase (EC 5.1.3.9), encoded by fmo:C4N19_06195 or fmo:C4N19_01670.
- H2O + N-Acetyl-D-glucosamine 6-phosphate <=> Acetate + D-Glucosamine phosphate in the cytosol. N-Acetyl-D-glucosamine-6-phosphate amidohydrolase (EC 3.5.1.25), encoded by fmo:C4N19_13070 or fmo:C4N19_10090.
- H2O + D-Glucosamine phosphate <=> NH3 + 6-O-phosphonato-beta-D-fructofuranose in the cytosol. D-Glucosamine-6-Phosphate Aminohydrolase (Ketol Isomerizing) (EC 3.5.99.6), encoded by fmo:C4N19_10095.
- D-Glucosamine phosphate <=> D-Glucosamine1-phosphate in the cytosol. Phosphoglucosamine Mutase (EC 5.4.2.10), encoded by fmo:C4N19_01495.
- D-Glucosamine1-phosphate + Acetyl-CoA => CoA + H+ + N-Acetyl-D-glucosamine1-phosphate in the cytosol. Glucosamine-1-Phosphate N-Acetyltransferase (EC 2.3.1.157), encoded by fmo:C4N19_04175.
- N-Acetyl-D-glucosamine1-phosphate + UTP <=> UDP-N-acetylglucosamine + PPi in the cytosol. Udp-N-Acetylglucosamine Diphosphorylase (EC 2.7.7.23), encoded by fmo:C4N19_04175.
- UDP-N-acetylglucosamine <=> UDP-N-acetyl-D-mannosamine in the cytosol. UDP-N-acetyl-D-glucosamine 2-epimerase (EC 5.1.3.14), encoded by bhp:BHAMNSH16_00280.
- UDP-N-acetylglucosamine => UDP-2-acetamido-2,6-dideoxy-beta-L-arabino-4-hexulose + H2O in the cytosol. Udp-N-Acetylglucosamine Hydro-Lyase (Inverting; Udp-2-Acetamido-2,6-Dideoxy-Beta-L-Arabino-Hexos-4-Ulose-Forming) (EC 4.2.1.115), encoded by bmq:BMQ_pBM60010 or fmo:C4N19_00420.
- Phosphoenolpyruvate + UDP-N-acetylglucosamine => UDP-N-acetylglucosamine enolpyruvate + Phosphate in the cytosol. Phosphoenolpyruvate:Udp-N-Acetyl-D-Glucosamine 1-Carboxyvinyl-Transferase (EC 2.5.1.7), encoded by fmo:C4N19_03320.
- NADP + UDP-MurNAc <=> NADPH + H+ + UDP-N-acetylglucosamine enolpyruvate in the cytosol. UDP-N-acetylmuramate:NADP+ oxidoreductase (EC 1.1.1.158, 1.3.1.98), encoded by fmo:C4N19_02370.
- UDP-MurNAc + NAD <=> NADH + H+ + UDP-N-acetylglucosamine enolpyruvate in the cytosol. UDP-N-acetylmuramate:NADP+ oxidoreductase (EC 1.1.1.158, 1.3.1.98), encoded by fmo:C4N19_02370.
- Acetyl-CoA + D-Glucosamine phosphate => CoA + H+ + N-Acetyl-D-glucosamine 6-phosphate in the cytosol. Glucosamine-Phosphate N-Acetyltransferase (EC 2.3.1.4), encoded by nic:DSQ20_03005 or taa:NMY3_00921.
- 5-acetamido-3,5-dideoxy-D-glycero-beta-D-galacto-non-2-ulopyranosonate + CTP => CMP-N-acetylneuraminate + PPi + H+ in the cytosol. CTP:N-acetylneuraminate cytidylyltransferase (EC 2.7.7.43), encoded by asi:ASU2_10550.
- NeuNGc + CTP => CMP-NeuNGc + PPi + H+ in the cytosol. Ctp:N-Glycoloylneuraminate Cytidylyltransferase (EC 2.7.7.43), encoded by asi:ASU2_10550.
- UDP-2,4-bis(acetamido)-2,4,6-trideoxy-beta-L-altropyranose + H2O <=> 2,4-Bis(acetamido)-2,4,6-trideoxy-beta-L-altropyranose + UDP in the cytosol. UDP-2,4-bis(acetamido)-2,4,6-trideoxy-beta-L-altropyranose hydrolase (EC 3.6.1.57), encoded by jeo:JMA_28180.
- H2O <=> N-Acetyl-D-glucosaminide in the cytosol. [1,4-(N-Acetyl-beta-D-glucosaminyl)]n glycanohydrolase (EC 3.2.1.14), encoded by roc:HF520_08005.
- H2O => N-Acetyl-beta-D-glucosamine in the cytosol. [1,4-(N-Acetyl-beta-D-glucosaminyl)]n glycanohydrolase (EC 3.2.1.14), encoded by roc:HF520_08005.
- UDP-L-Ara4O + L-Glutamate <=> UDP-L-Ara4N + 2-Oxoglutarate in the cytosol. rxn07474 (EC 2.6.1.87, 2.6.1.92), encoded by ded:DHBDCA_p2675.

Genes: fmo:C4N19_02695, fmo:C4N19_02155, fmo:C4N19_04175, bhp:BHAMNSH16_00280, fmo:C4N19_06195, fmo:C4N19_01670, fmo:C4N19_08060, asi:ASU2_10550, bmq:BMQ_pBM60010, fmo:C4N19_00420, fmo:C4N19_13070, fmo:C4N19_10090, fmo:C4N19_03320, jeo:JMA_28180, fmo:C4N19_10095, fmo:C4N19_01495, roc:HF520_08005, ded:DHBDCA_p2675, fmo:C4N19_02370, nic:DSQ20_03005, taa:NMY3_00921